One subsystem of CH (cumbof/muODE), a genome-scale metabolic model of an organism or community that the file does not name: 16 reactions and 9 genes.

- ATP + CoA + Cholate -> PPi + AMP + Choloyl-CoA in the cytosol. Cholate:CoA ligase (AMP-forming) (EC 6.2.1.7), encoded by CP036523_1_308.
- NAD + Choloyl-CoA <-> 2 H+ + NADH + 3-dehydrocholoyl-CoA in the cytosol. BAIAEUBSP-RXN (EC 1.1.1.395), encoded by CP036523_1_311.
- ATP + CoA + Chenodiol -> PPi + AMP + Chenodeoxycholoyl-CoA in the cytosol. Chenodeoxycholate:CoA ligase (AMP-forming) (EC 6.2.1.7), encoded by CP036523_1_308.
- NAD + Chenodeoxycholoyl-CoA <-> 2 H+ + NADH + 3-dehydrochenodeoxycholoyl-CoA in the cytosol. 3-hydroxy bile acid-CoA-ester 3-dehydrogenase (EC 1.1.1.395), encoded by CP036523_1_311.
- ATP + CoA + 3alpha,7alpha-Dihydroxy-5beta-cholestanate -> PPi + AMP + 3alpha,7alpha-Dihydroxy-5beta-cholestanoyl-CoA in the cytosol. 3alpha,7alpha-Dihydroxy-5beta-cholestanate:CoA ligase (AMP-forming) (EC 6.2.1.7), encoded by CP036523_1_308.
- ATP + CoA + 3alpha,7alpha,12alpha-Trihydroxy-5beta-cholestanate -> PPi + AMP + 3alpha,7alpha,12alpha-Trihydroxy-5beta-cholestanoyl-CoA in the cytosol. 3alpha,7alpha,12alpha-Trihydroxy-5beta-cholestanate:CoA ligase (AMP-forming) (EC 6.2.1.7), encoded by CP036523_1_308.
- H2O + Deoxycholoyl-CoA -> 2 H+ + CoA + Deoxycholate in the cytosol. deoxycholoyl-CoA hydrolase (EC 2.8.3.25), encoded by CP036523_1_312.
- 3 H+ + ATP + CoA + 3alpha,7alpha-Dihydroxy-5beta-cholestanate -> PPi + AMP + (25R)-3alpha,7alpha-Dihydroxy-5beta-cholestanoyl-CoA in the cytosol. 3alpha,7alpha-dihydroxy-5beta-cholestanate:CoA ligase (AMP-forming) (EC 6.2.1.7), encoded by CP036523_1_308.
- ATP + CoA + 3alpha,7alpha,12alpha-Trihydroxy-5beta-cholestanate -> PPi + AMP + (25R)-3alpha,7alpha,12alpha-Trihydroxy-5beta-cholestan-26-oyl-CoA in the cytosol. 3alpha,7alpha,12alpha-trihydroxy-5beta-cholestanoate:CoA ligase(AMP-forming) (EC 6.2.1.7), encoded by CP036523_1_308.
- 3 H+ + ATP + CoA + 3alpha,7alpha,12alpha-Trihydroxy-5beta-cholestanate -> PPi + AMP + (25S)-3alpha,7alpha,12alpha-Trihydroxy-5beta-cholestan-26-oyl-CoA in the cytosol. 3alpha,7alpha,12alpha-Trihydroxy-5beta-cholestanate:CoA ligase (AMP-forming) (EC 6.2.1.7), encoded by CP036523_1_308.
- H+ + Cholate + 12alpha-hydroxy-3-oxochol-4,6-dien-24-oyl-CoA -> Choloyl-CoA + 12alpha-Hydroxy-3-oxochola-4,6-dienoate in the cytosol. bile acid CoA-transferase (EC 2.8.3.25), encoded by CP036523_1_312.
- H+ + NADH + 12alpha-Hydroxy-3-oxochola-4,6-dienoate -> NAD + 12-alpha-hydroxy-3 oxochol-4-enoate in the cytosol. 3-dehydro-bile acid Δ4,6-reductase (EC 1.3.1.116), encoded by CP036523_1_1236 or CP036523_1_309 or CP036523_1_314 or CP036523_1_334 or CP036523_1_415.
- H+ + NADH + 12-alpha-hydroxy-3 oxochol-4-enoate -> NAD + (5beta,12alpha)-12-hydroxy-3-oxocholan-24-oate in the cytosol. rxn43871_c0 (EC 1.3.1.114), encoded by CP036523_1_693.
- H+ + Chenodiol + 3-oxo-delta4,6-7-deoxy-chenodeoxycholoyl-CoA -> Chenodeoxycholoyl-CoA + 3-oxochol-4,6-dienoate-c0 in the cytosol. bile acid CoA-transferase (EC 2.8.3.25), encoded by CP036523_1_312.
- H+ + NADH + 3-oxochol-4,6-dienoate-c0 -> NAD + 3-oxochol-4-en-24-oate-c0 in the cytosol. 3-dehydro-bile acid Δ4,6-reductase (EC 1.3.1.116), encoded by CP036523_1_1236 or CP036523_1_309 or CP036523_1_314 or CP036523_1_334 or CP036523_1_415.
- H+ + NADH + 3-oxochol-4-en-24-oate-c0 -> NAD + 3-Oxo-5beta-cholanate in the cytosol. 3-dehydro-bile acid Δ4,6-reductase (EC 1.3.1.114), encoded by CP036523_1_693.

Genes: CP036523_1_308, CP036523_1_312, CP036523_1_311, CP036523_1_1236, CP036523_1_309, CP036523_1_314, CP036523_1_334, CP036523_1_415, CP036523_1_693

Subsystem: bile acid 7beta-dehydroxylation